One subsystem of P1_F1 (Mvgnu/glyclact), a genome-scale metabolic model of an organism or community that the file does not name: 17 reactions and 36 genes.
The model file names no subsystems; reactions are grouped by the subsystem or pathway that their identifiers have in BiGG, VMH, KEGG or MetaCyc, so a group may be only a fragment of its pathway.

- Acetate + ATP <=> Acetyl phosphate + ADP in the cytosol. Acetate kinase (EC 2.7.2.1, 2.7.2.15), encoded by AFOLCCFP_00628 or AFOLCCFP_01505 or AFOLCCFP_04888.
- Acetyl-CoA + Phosphate <=> Acetyl phosphate + CoA in the cytosol. Phosphotransacetylase (EC 2.3.1.8), encoded by AFOLCCFP_00627 or AFOLCCFP_02140.
- Acetate + ATP + CoA => Acetyl-CoA + AMP + Diphosphate in the cytosol. Acetyl-CoA synthetase (EC 6.2.1.1), encoded by AFOLCCFP_04751.
- Acetaldehyde + CoA + NAD+ <=> Acetyl-CoA + H+ + NADH in the cytosol. Acetaldehyde dehydrogenase (acetylating) (EC 1.2.1.10), encoded by AFOLCCFP_00491 or AFOLCCFP_01935 or AFOLCCFP_03641 or AFOLCCFP_03944.
- Ethanol + NAD+ <=> Acetaldehyde + H+ + NADH in the cytosol. Alcohol dehydrogenase (ethanol) (EC 1.1.1.1, 1.1.1.71), encoded by AFOLCCFP_00489 or AFOLCCFP_01105 or AFOLCCFP_01935 or AFOLCCFP_03944 or AFOLCCFP_04511.
- Acetol cytosol + H+ + NADPH => (S)-Propane-1,2-diol + NADP+ in the cytosol. Aldose reductase (acetol), encoded by AFOLCCFP_00392.
- FAD + L-Malate => FADH2 + Oxaloacetate in the cytosol. (S)-Malate:(acceptor) oxidoreductase (EC 1.1.5.4), encoded by AFOLCCFP_00553.
- H+ + Oxaloacetate => CO2 + Pyruvate in the cytosol. Oxaloacetate decarboxylase (EC 1.1.1.38, 1.1.1.40, 4.1.1.3), encoded by AFOLCCFP_01506.
- D-Lactate + NAD+ <=> H+ + NADH + Pyruvate in the cytosol. D-lactate dehydrogenase (EC 1.1.1.28), encoded by AFOLCCFP_01660 or AFOLCCFP_04131 or AFOLCCFP_04156.
- CoA + Pyruvate => Acetyl-CoA + Formate in the cytosol. Pyruvate formate lyase (EC 2.3.1.54), encoded by AFOLCCFP_02125 or (AFOLCCFP_00772 and AFOLCCFP_01172) or (AFOLCCFP_01172 and AFOLCCFP_01173) or (AFOLCCFP_01172 and AFOLCCFP_03638) or (AFOLCCFP_02164 and AFOLCCFP_02165) or (AFOLCCFP_02964 and AFOLCCFP_02965) or (AFOLCCFP_00772 and AFOLCCFP_01172 and AFOLCCFP_01173).
- CoA + Flavodoxin (oxidized) - obsolete + H+ + Pyruvate => Acetyl-CoA + CO2 + Flavodoxin (reduced) - obsolete in the cytosol. Pyruvate flavodoxin oxidoreductase (EC 1.2.7.-, 1.2.7.1), encoded by (AFOLCCFP_00269 and AFOLCCFP_01663) or (AFOLCCFP_01663 and AFOLCCFP_04795).
- H+ + Pyruvate => Acetaldehyde + CO2 in the cytosol. Pyruvate decarboxylase (EC 4.1.1.1), encoded by AFOLCCFP_04582.
- ATP [cytosol] + H2O [cytosol] + Sodium [cytosol] => ADP [cytosol] + H+ [cytosol] + Sodium [extracellular space] + Phosphate [cytosol]. Sodium transport out via ABC system (EC 3.6.3.15, 3.6.3.7), encoded by AFOLCCFP_00149.
- Reduced glutathione + Methylglyoxal => (R)-S-Lactoylglutathione in the cytosol. GLYCS_I, encoded by AFOLCCFP_02247.
- H2O + (R)-S-Lactoylglutathione => Reduced glutathione + H+ + L-Lactate in the cytosol. GLYCS_II, encoded by AFOLCCFP_03655.
- Reduced glutathione + H+ + Methylglyoxal => S-lactoyl-glutathione in the cytosol. MLG, encoded by AFOLCCFP_02218.
- H2O + S-lactoyl-glutathione => Reduced glutathione + 2 H+ + D-Lactate in the cytosol. SLGH, encoded by AFOLCCFP_02247.

Subsystem: Pyruvate metabolism